AGORA2 Escherichia coli MP021552 11: Plant polysaccharide degradation
Organism: Escherichia coli MP021552 11
6 reactions and 6 genes.

1. UDP-apiose:apigenin 7-O-beta-D-glucoside 2-O-beta-D-apiofuranosyltransferase
   Apigenin 7-O-beta-D-glucoside + UDP-apiose ⇌ Apigenin 7-O-[beta-D-apiosyl-(1->2)-beta-D-glucoside] + H+ + UDP  (cytosol)
   Genes: ECMP02155211_RS04145

2. ATP:L-arabinose 1-phosphotransferase
   L-arabinose + ATP ⇌ ADP + beta-L-Arabinose 1-phosphate  (cytosol)
   Genes: WP_000144072.1 or ECMP02155211_RS22980

3. a-galactosidase (melibiose), EC 3.2.1.22
   H2O + Melibiose → D-Galactose + D-glucose  (cytosol)
   Genes: ECMP02155211_RS24195

4. a-galactosidase (stachyose), EC 3.2.1.22
   H2O + Stachyose ⇌ D-Galactose + Raffinose  (cytosol)
   Genes: ECMP02155211_RS24195

5. Raffinose galactohydrolase, EC 3.2.1.22
   H2O + Raffinose → D-Galactose + Sucrose  (cytosol)
   Genes: ECMP02155211_RS24195

6. sucrose hydrolyzing enzyme, EC 3.2.1.26
   H2O + Sucrose → D-Fructose + D-glucose  (cytosol)
   Genes: WP_000649007.1 or ECMP02155211_RS05615